One subsystem of Published model iAC560, a genome-scale metabolic model of Leishmania major strain Friedlin: 12 reactions and 7 genes.
The model file names no subsystems; reactions are grouped by the subsystem or pathway that their identifiers have in BiGG, VMH, KEGG or MetaCyc, so a group may be only a fragment of its pathway.

1. Deoxyribose-phosphate aldolase
   2 Deoxy D ribose 5 phosphate <=> Acetaldehyde + Glyceraldehyde 3 phosphate  (cytosol)
   Genes: LmjF06.1070

2. transketolase, EC 2.2.1.1
   alpha D Ribose 5 phosphate + D Xylulose 5 phosphate <=> Glyceraldehyde 3 phosphate + Sedoheptulose 7 phosphate  (cytosol)
   Genes: LmjF24.2060

3. transketolase, EC 2.2.1.1
   D Erythrose 4 phosphate + D Xylulose 5 phosphate <=> D Fructose 6 phosphate + Glyceraldehyde 3 phosphate  (cytosol)
   Genes: LmjF24.2060

4. glucose 6-phosphate dehydrogenase, EC 1.1.1.363, 1.1.1.388
   beta D glucose 6 phosphate + Nicotinamide adenine dinucleotide phosphate => 6 phospho D glucono 1 5 lactone + H + Nicotinamide adenine dinucleotide phosphate reduced  (cytosol)
   Genes: LmjF34.0080

5. 6-phosphogluconolactonase, EC 3.1.1.31
   6 phospho D glucono 1 5 lactone + H2O => 6 Phospho D gluconate + H  (cytosol)
   Genes: LmjF26.2700

6. glucose 6-phosphate dehydrogenase, glycosomal
   beta D glucose 6 phosphate + Nicotinamide adenine dinucleotide phosphate => 6 phospho D glucono 1 5 lactone + H + Nicotinamide adenine dinucleotide phosphate reduced  (glycosome)
   Genes: LmjF34.0080

7. 6-phosphogluconolactonase; glycosomal
   6 phospho D glucono 1 5 lactone + H2O => 6 Phospho D gluconate + H  (glycosome)
   Genes: LmjF26.2700

8. ribulose 5-phosphate 3-epimerase
   D Ribulose 5 phosphate <=> D Xylulose 5 phosphate  (glycosome)
   Genes: LmjF35.3680

9. transketolase; glycosomal
   alpha D Ribose 5 phosphate + D Xylulose 5 phosphate <=> Glyceraldehyde 3 phosphate + Sedoheptulose 7 phosphate  (glycosome)
   Genes: LmjF24.2060

10. transketolase; glycosomal
   D Erythrose 4 phosphate + D Xylulose 5 phosphate <=> D Fructose 6 phosphate + Glyceraldehyde 3 phosphate  (glycosome)
   Genes: LmjF24.2060

11. ribose-5-phosphate isomerase, EC 5.3.1.6
   alpha D Ribose 5 phosphate <=> D Ribulose 5 phosphate  (cytosol)
   Genes: LmjF28.1970

12. ribulose 5-phosphate 3-epimerase, EC 5.1.3.1
   D Ribulose 5 phosphate <=> D Xylulose 5 phosphate  (cytosol)
   Genes: LmjF33.1570

Genes: LmjF06.1070, LmjF34.0080, LmjF26.2700, LmjF33.1570, LmjF35.3680, LmjF28.1970, LmjF24.2060

Subsystem: Pentose phosphate pathway